Valine, leucine and isoleucine degradation in Lactobacillus acidophilus NCFM
Subsystem of KBase model GCF_000011985.1, a genome-scale metabolic model of Lactobacillus acidophilus NCFM. It holds 8 reactions and 2 genes.
The model file names no subsystems; reactions are grouped by the subsystem or pathway that their identifiers have in BiGG, VMH, KEGG or MetaCyc, so a group may be only a fragment of its pathway.

1. L-Isoleucine:2-oxoglutarate aminotransferase, EC 2.6.1.42
   2-Oxoglutarate + L-Isoleucine <=> L-Glutamate + 3MOP  (cytosol)
   Genes: LBA1341

2. L-Valine:2-oxoglutarate aminotransferase, EC 2.6.1.42, 2.6.1.6
   2-Oxoglutarate + L-Valine <=> L-Glutamate + 3-Methyl-2-oxobutanoate  (cytosol)
   Genes: LBA1341

3. L-Leucine:2-oxoglutarate aminotransferase, EC 2.6.1.42, 2.6.1.6, 2.6.1.67
   2-Oxoglutarate + L-Leucine <=> L-Glutamate + 4MOP  (cytosol)
   Genes: LBA1341

4. acetyl-CoA:propanoyl-CoA 2-C-acetyltransferase, EC 2.3.1.16, 2.3.1.9
   Acetyl-CoA + Propionyl-CoA <=> CoA + 2-Methylacetoacetyl-CoA  (cytosol)
   Genes: LBA0626

5. (2S,3S)-3-hydroxy-2-methylbutanoyl-CoA:NAD+ oxidoreductase, EC 1.1.1.178, 1.1.1.35
   NADH + H+ + 2-Methylacetoacetyl-CoA => NAD + 2-methyl-3-hydroxy-butyryl-CoA  (cytosol)

6. (2S,3S)-3-Hydroxy-2-methylbutanoyl-CoA hydro-liase, EC 4.2.1.17
   2-methyl-3-hydroxy-butyryl-CoA => H2O + Tiglyl-CoA  (cytosol)

7. (S)-3-Hydroxy-3-methylglutaryl-CoA hydro-lyase (trans-3-methylglutaconyl-CoA-forming), EC 4.2.1.18
   HMG-CoA => H2O + 3-Methylglutaconyl-CoA  (cytosol)

8. 3-Methylcrotonoyl-CoA:carbon-dioxide ligase (ADP-forming), EC 6.4.1.4
   ADP + Phosphate + H+ + 3-Methylglutaconyl-CoA => ATP + H2CO3 + Dimethylacryloyl-CoA  (cytosol)